Lactobacillus rhamnosus strain B1 (Tjmoutinho/Lactobacillus): Riboflavin metabolism
Organism: Lacticaseibacillus rhamnosus
3 reactions and 2 genes.
The model file names no subsystems; reactions are grouped by the subsystem or pathway that their identifiers have in BiGG, VMH, KEGG or MetaCyc, so a group may be only a fragment of its pathway.

- ATP + Riboflavin <-> ADP + FMN + H+ in the cytosol. ATP:riboflavin 5'-phosphotransferase (EC 2.7.1.26), encoded by 47715_._329_._peg_._2050 and 47715_._329_._peg_._2050.
- ATP + FMN -> PPi + FAD in the cytosol. ATP:FMN adenylyltransferase (EC 2.7.7.2), encoded by 47715_._329_._peg_._2050 and 47715_._329_._peg_._2050.
- H2O + H+ + 2,5-Diamino-6-(5'-phosphoribosylamino)-4-pyrimidineone -> NH3 + 5-Amino-6--5-phosphoribosylaminouracil in the cytosol. 2,5-Diamino-6-hydroxy-4-(5-phosphoribosylamino)-pyrimidine 2-aminohydrolase (EC 3.5.4.26), encoded by 47715_._329_._peg_._2315.